AGORA2 Paraclostridium bifermentans ATCC 638: Pyrimidine catabolism
Organism: Paraclostridium bifermentans ATCC 638
9 reactions and 8 genes.
Reactions are grouped by the subsystem they have in other AGORA2 strains.

reaction | equation | compartment | EC | gene rule | PMID
DCMP Deaminase | dCMP + H2O + H+ <-> dUMP + Ammonium | cytoplasm | 3.5.4.12 | Paraclostridium_bifermentans_ATCC_638__.RAST.CDS.1826 | -
5-Nucleotidase (dUMP) | dUMP + H2O -> Deoxyuridine + phosphate | cytoplasm | 3.1.3.5, 3.1.3.89 | Paraclostridium_bifermentans_ATCC_638__.RAST.CDS.1827 | -
Deoxycytidine Deaminase | Deoxycytidine + H2O + H+ -> Deoxyuridine + Ammonium | cytoplasm | 3.5.4.5 | Paraclostridium_bifermentans_ATCC_638__.RAST.CDS.792 | -
Dihydropyrimidinase (5, 6-Dihydrouracil) | 5,6-dihydrouracil + H2O -> N-carbamoyl-beta-alaninate + H+ | cytoplasm | 3.5.2.2 | Paraclostridium_bifermentans_ATCC_638__.RAST.CDS.2913 | -
Dihydropyrimidinase (Dihydrothymine) | 5,6-dihydrothymine + H2O -> 3-Ureidoisobutyrate + H+ | cytoplasm | 3.5.2.2 | Paraclostridium_bifermentans_ATCC_638__.RAST.CDS.2913 | -
P1,P4-Bis(5-nucleosyl)-tetraphosphate nucleotidohydrolase | H2O + P1,P4-Bis(5-uridyl) tetraphosphate; UppppU <-> 2 H+ + UMP + UTP | cytoplasm | 3.6.1.17 | Paraclostridium_bifermentans_ATCC_638__.RAST.CDS.783 | -
Cytidine Deaminase | Cytidine + H2O + H+ -> Ammonium + Uridine | cytoplasm | 3.5.4.5 | Paraclostridium_bifermentans_ATCC_638__.RAST.CDS.792 | -
Pyrimidine-Nucleoside Phosphorylase (Uracil) | phosphate + Uridine <-> alpha-D-Ribose 1-phosphate + uracil | cytoplasm | 2.4.2.2, 2.4.2.3 | Paraclostridium_bifermentans_ATCC_638__.RAST.CDS.1801 or Paraclostridium_bifermentans_ATCC_638__.RAST.CDS.2624 or Paraclostridium_bifermentans_ATCC_638__.RAST.CDS.1738 | -
pyrimidine nucleoside phosphorylase cytosine | cytosine + alpha-D-Ribose 1-phosphate <-> Cytidine + phosphate | cytoplasm | 2.4.2.2 | Paraclostridium_bifermentans_ATCC_638__.RAST.CDS.1801 or Paraclostridium_bifermentans_ATCC_638__.RAST.CDS.2624 | -

Genes: Paraclostridium_bifermentans_ATCC_638__.RAST.CDS.792, Paraclostridium_bifermentans_ATCC_638__.RAST.CDS.1826, Paraclostridium_bifermentans_ATCC_638__.RAST.CDS.2913, Paraclostridium_bifermentans_ATCC_638__.RAST.CDS.1827, Paraclostridium_bifermentans_ATCC_638__.RAST.CDS.1801, Paraclostridium_bifermentans_ATCC_638__.RAST.CDS.2624, Paraclostridium_bifermentans_ATCC_638__.RAST.CDS.1738, Paraclostridium_bifermentans_ATCC_638__.RAST.CDS.783